Model Exported from COBRA Toolbox (yms-xjtu/gsmmv1), a genome-scale metabolic model of an organism or community that the file does not name: subsystems with one or two reactions

Hydrogen biosynthesis
1. hydrogen:ferredoxin oxidoreductase (rxn05759_c0), EC 1.12.7.2
   2 H+ + 2 Reducedferredoxin <=> 2 Oxidizedferredoxin + H2  (cytosol)

Glycerol metabolism
1. sn-glycerol 3-phosphate:ubiquinone oxidoreductase (rxn14017_c0), EC 1.1.5.3
   Glycerol-3-phosphate + Q => Glycerone-phosphate + QH2  (cytosol)
   Genes: TX73_RS22860

Fatty acid biosynthesis/Fatty acid degradation
1. Tetradecanoate:coenzyme A ligase (AMP-forming) (rxn05736_c0), EC 6.2.1.3
   ATP + CoA + Myristic acid => PPi + AMP + H+ + Myristoyl-CoA  (cytosol)
   Genes: TX73_RS23850
2. Octadecanoate:coenzyme A ligase (AMP-forming) (rxn09449_c0), EC 6.2.1.3
   ATP + CoA + ocdca => PPi + AMP + H+ + strcoa  (cytosol)
   Genes: TX73_RS23850

sulfur metabolism
1. Adenosine 3',5'-bisphosphate 3'-phosphohydrolase (rxn00137_c0), EC 3.1.3.7
   H2O + Adenosine 3-5-bisphosphate => Phosphate + AMP  (cytosol)
   Genes: TX73_RS08350
2. ATP:adenylylsulfate 3'-phosphotransferase (rxn00361_c0), EC 2.7.1.25
   ATP + APS => ADP + H+ + 3-phosphoadenylylsulfate  (cytosol)
   Genes: TX73_RS03890

cell wall biosynthesis
1. UDP-N-acetylmuramoyl-L-alanyl-D-glutamate:(L)-meso-2,6-diaminoheptanedioate gamma-ligase (ADP-forming) (rxn02011_c0), EC 6.3.2.13
   ATP + meso-2,6-Diaminopimelate + UDP-N-acetylmuramoyl-L-alanyl-D-glutamate => ADP + Phosphate + H+ + UDP-N-acetylmuramoyl-L-alanyl-D-gamma-glutamyl-meso-2-6-diaminopimelate  (cytosol)
   Genes: TX73_RS18320
2. UDP-N-acetylmuramoyl-L-alanyl-D-glutamyl-meso-2,6-diaminoheptanedioate:D-alanyl-D-alanine ligase(ADP-forming) (rxn03164_c0), EC 6.3.2.10
   ATP + Ala-Ala + UDP-N-acetylmuramoyl-L-alanyl-D-gamma-glutamyl-meso-2-6-diaminopimelate => ADP + Phosphate + H+ + UDP-N-acetylmuramoyl-L-alanyl-D-glutamyl-6-carboxy-L-lysyl-D-alanyl- D-alanine  (cytosol)
   Genes: TX73_RS18315

homoserine
1. L-Homoserine:NADP+ oxidoreductase (rxn01302_c0), EC 1.1.1.3
   NADPH + H+ + L-Aspartate4-semialdehyde <=> NADP + L-Homoserine  (cytosol)
   Genes: TX73_RS12940

Benzoate degradation/Toluene degradation
1. 4-cresol:acceptor oxidoreductase (methyl-hydroxylating) (rxn14227_c0), EC 1.17.99.1
   H2O + 4 Oxidizedferredoxin + p-Cresol => 4 H+ + 4 Reducedferredoxin + p-Hydroxybenzaldehyde  (cytosol)
2. 4-hydroxybenzaldehyde:NAD+ oxidoreductase (rxn00957_c0), EC 1.2.1.28
   H2O + NAD + p-Hydroxybenzaldehyde => NADH + 2 H+ + 4-Hydroxybenzoate  (cytosol)

Photosynthetic electron transport
1. type II photosynthetic reaction center quinone reduction (rxnTX73PHO001_c0)
   2 H+ [cytosol] + Ubiquinone-8 [cytosol] + 2 hn [extracellular] + 2 A-REDUCED-TORY-PROTEIN [cytosol] => Ubiquinol-8 [cytosol] + 2 Cytochromes-C-Oxidized [cytosol]
   Genes: TX73_RS07855 and TX73_RS07860 and TX73_RS07955
2. cytochrome bc1 complex, Q-cycle proton translocation (rxnTX73PHO002_c0)
   2 H+ [cytosol] + Ubiquinol-8 [cytosol] + 2 Cytochromes-C-Oxidized [cytosol] => 4 H+ [extracellular] + Ubiquinone-8 [cytosol] + 2 A-REDUCED-TORY-PROTEIN [cytosol]
   Genes: TX73_RS05225 or TX73_RS06120

Chloroalkane and chloroalkene degradation
1. reduced ferredoxin:acetylene oxidoreductase (ATP-hydrolysing) (rxn06926_c0), EC 1.18.6.1
   H2O + ATP + H+ + Reducedferredoxin + Ethyne <=> ADP + Phosphate + Oxidizedferredoxin + Ethylene  (cytosol)
   Genes: (TX73_RS23995 and TX73_RS23990 and TX73_RS23985) or (TX73_RS07065 and TX73_RS07075 and TX73_RS07080 and TX73_RS07085) or (TX73_RS07385 and TX73_RS07380 and TX73_RS07375 and TX73_RS07370)

Carotenoid biosynthesis/LN
1. zeta-Carotene, hydrogen-donor:oxygen oxidoreductase_LN (rxn06790_LN_c0), EC 1.3.5.6, 1.3.99.26, 1.3.99.28
   NAD + zeta-Carotene => NADH + H+ + Neurosporene  (cytosol)
2. Neurosporene, hydrogen-donor:oxygen oxidoreductase_LN (rxn06792_LN_c0), EC 1.3.5.6, 1.3.99.26, 1.3.99.30
   NAD + Neurosporene => NADH + H+ + Lycopene  (cytosol)

Fatty acid degradation
1. Glutaryl-CoA:(acceptor) 2,3-oxidoreductase (decarboxylating) (rxn01802_c0), EC 1.3.99.7
   FAD + H+ + Glutaryl-CoA => CO2 + FADH2 + Crotonyl-CoA  (cytosol)
   Genes: TX73_RS05625
2. (S)-3-Hydroxybutanoyl-CoA 3-epimerase (rxn02345_c0), EC 5.1.2.3
   (S)-3-Hydroxybutyryl-CoA <=> (R)-3-Hydroxybutanoyl-CoA  (cytosol)
   Genes: TX73_RS04220

Inositol metabolism
1. 3-Oxopropanoate:NAD+ oxidoreductase (decarboxylating, CoA-acetylating) (rxn00501_c0), EC 1.2.1.18
   NAD + CoA + 3-Oxopropanoate <=> NADH + CO2 + Acetyl-CoA  (cytosol)
   Genes: TX73_RS17860
2. 3-Oxopropanoate:NADP+ oxidoreductase (decarboxylating, CoA-acetylating) (rxn00502_c0), EC 1.2.1.18
   NADP + CoA + 3-Oxopropanoate <=> NADPH + CO2 + Acetyl-CoA  (cytosol)
   Genes: TX73_RS17860

Inositol phosphate metabolism
1. 1D-myo-Inositol 4-phosphate phosphohydrolase (rxn00882_c0), EC 3.1.3.25
   H2O + Inositol 4-phosphate => Phosphate + L-Inositol  (cytosol)
   Genes: TX73_RS04830
2. 1D-myo-Inositol 3-phosphate phosphohydrolase (rxn00883_c0), EC 3.1.3.25
   H2O + Inositol 3-phosphate => Phosphate + L-Inositol  (cytosol)
   Genes: TX73_RS04830

Methionine metabolism
1. Cystathionine L-homocysteine-lyase (deaminating) (rxn00950_c0), EC 4.4.1.8
   H2O + Cystathionine => NH3 + Pyruvate + Homocysteine  (cytosol)
   Genes: TX73_RS13235
2. 1,2-dihydroxy-5-(methylthio)pent-1-en-3-one:oxygen oxidoreductase (formate-forming) (rxn05092_c0), EC 1.13.11.54
   O2 + 1,2-dihydroxy-3-keto-5-methylthiopentene => 2 H+ + Formate + 4-methylthio 2-oxobutyrate  (cytosol)
   Genes: TX73_RS12160

Naphthalene and anthracene degradation
1. salicylate,NADH:oxygen oxidoreductase (1-hydroxylating, decarboxylating) (rxn00589_c0), EC 1.14.13.1
   NADH + 2 H+ + O2 + SALC => H2O + NAD + CO2 + Catechol  (cytosol)
2. 1-hydroxy-2-naphthoate,NADH:oxygen oxidoreductase (2-hydroxylating, decarboxylating) (rxn03906_c0), EC 1.14.13.1
   NADH + 2 H+ + O2 + 1-Hydroxy-2-naphthoate => H2O + NAD + CO2 + 1,2-Naphthalenediol  (cytosol)

Oxidative phosphorylation
1. diphosphate phosphohydrolase (rxn00001_c0), EC 3.6.1.1
   H2O + PPi => 2 Phosphate + H+  (cytosol)
   Genes: TX73_RS02135

oxidative phosphorylation
1. Ferrocytochrome-c:oxygen oxidoreductase (rxn00058_c0), EC 7.1.1.9
   4 H+ + 4 Cytochrome c2+ + O2 => 2 H2O + 4 Cytochrome c3+  (cytosol)
   Genes: (TX73_RS04285 and TX73_RS04310 and TX73_RS04290) or (TX73_RS00085 and TX73_RS00095 and TX73_RS00100)

Styrene degradation
1. AMID5 (rxn03839_c0), EC 3.5.1.4
   H2O + Acrylamide => NH3 + Acrylate  (cytosol)
   Genes: TX73_RS08750 or TX73_RS17805 or TX73_RS20510

Streptomycin biosynthesis
1. 1D-myo-Inositol 1-phosphate phosphohydrolase (rxn00881_c0), EC 3.1.3.25
   H2O + Inositol 1-phosphate => Phosphate + L-Inositol  (cytosol)
   Genes: TX73_RS04830

Synthesis and degradation of ketone bodies
1. (S)-3-hydroxy-3-methylglutaryl-CoA acetoacetate-lyase (acetyl-CoA-forming) (rxn00991_c0), EC 4.1.3.4
   HMG-CoA <=> Acetyl-CoA + Acetoacetate  (cytosol)
   Genes: TX73_RS13125
2. (R)-3-Hydroxybutanoate:NAD+ oxidoreductase (rxn00992_c0), EC 1.1.1.30
   NAD + (R)-3-Hydroxybutanoate <=> NADH + H+ + Acetoacetate  (cytosol)
   Genes: TX73_RS21805

Tryptophan metabolism
1. L-tryptophan indole-lyase (deaminating; pyruvate-forming) (rxn00473_c0), EC 4.1.99.1
   H2O + L-Tryptophan => NH3 + Pyruvate + indol  (cytosol)
   Genes: TX73_RS18475
2. Indole-3-acetamide amidohydrolase (rxn02222_c0), EC 3.5.1.4
   H2O + Indole-3-acetamide => NH3 + Indoleacetate  (cytosol)
   Genes: TX73_RS08750 or TX73_RS17805 or TX73_RS20510

Na+ symport transport
1. Na+/glutamate symport (rxn05298_c0)
   Na+ [extracellular] + L-Glutamate [extracellular] <=> L-Glutamate [cytosol] + Na+ [cytosol]
   Genes: TX73_RS11705

Pyridoxal phosphate salvage
1. pyridoxine-5'-phosphate phosphohydrolase (rxn01398_c0), EC 3.1.3.74
   H2O + Pyridoxine phosphate => Phosphate + Pyridoxol  (cytosol)

NAD de novo biosynthesis
1. L-aspartate:fumarate oxidoreductase (deaminating) (rxn08168_c0), EC 1.4.3.16
   Fumarate + L-Aspartate => Succinate + H+ + Iminoaspartate  (cytosol)
   Genes: TX73_RS05420

Ubiquinone biosynthesis / anaerobic quinol branch
1. 2-octaprenyl-methoxy-benzoquinol methyltransferase (rxn09039_c0), EC 2.1.1.201
   S-Adenosyl-L-methionine + 2-Octaprenyl-6-methoxy-1,4-benzoquinol => S-Adenosyl-homocysteine + H+ + 2-Octaprenyl3-methyl-6-methoxy- 1,4-benzoquinol  (cytosol)
   Genes: TX73_RS00430

Anaerobic quinone redox balancing
1. ubiquinol-8:fumarate oxidoreductase (rxn09272_c0), EC 1.3.5.1, 1.3.99.1
   Fumarate + Ubiquinol-8 => Succinate + Ubiquinone-8  (cytosol)
   Genes: TX73_RS01130 and TX73_RS01135

4-coumarate degradation
1. Enoyl-CoA hydratase/aldolase (rxn12676_c0)
   H2O + 4-Coumaroyl-CoA <=> Acetyl-CoA + p-Hydroxybenzaldehyde  (cytosol)